# Cardiolipin Biosynthesis CL(18:0/18:1(11Z)/22:5(7Z,10Z,13Z,16Z,19Z)/18:0) (SMP0069592, PW070605)

Organism: Mus musculus
Category: Metabolite Pathway / Metabolic
Propagated by homology from SMP0028143

## Description
Cardiolipin (CL) is an important component of the inner mitochondrial membrane where it constitutes about 20% of the total lipid composition. It is essential for the optimal function of numerous enzymes that are involved in mitochondrial energy metabolism (Wikipedia). Cardiolipin biosynthesis occurs mainly in the mitochondria, but there also exists an alternative synthesis route for CDP-diacylglycerol that takes place in the endoplasmic reticulum. This second route may supplement this pathway. All membrane-localized enzymes are coloured dark green in the image. First, dihydroxyacetone phosphate (or glycerone phosphate) from glycolysis is used by the cytosolic enzyme glycerol-3-phosphate dehydrogenase [NAD(+)] to synthesize sn-glycerol 3-phosphate. Second, the mitochondrial outer membrane enzyme glycerol-3-phosphate acyltransferase esterifies an acyl-group to the sn-1 position of sn-glycerol 3-phosphate to form 1-acyl-sn-glycerol 3-phosphate (lysophosphatidic acid or LPA). Third, the enzyme 1-acyl-sn-glycerol-3-phosphate acyltransferase converts LPA into phosphatidic acid (PA or 1,2-diacyl-sn-glycerol 3-phosphate) by esterifying an acyl-group to the sn-2 position of the glycerol backbone. PA is then transferred to the inner mitochondrial membrane to continue cardiolipin synthesis. Fourth, magnesium-dependent phosphatidate cytidylyltransferase catalyzes the conversion of PA into CDP-diacylglycerol. Fifth, CDP-diacylglycerol--glycerol-3-phosphate 3-phosphatidyltransferase synthesizes phosphatidylglycerophosphate (PGP). Sixth, phosphatidylglycerophosphatase and protein-tyrosine phosphatase dephosphorylates PGP to form phosphatidylglycerol (PG). Last, cardiolipin synthase catalyzes the synthesis of cardiolipin by transferring a phosphatidyl group from a second CDP-diacylglycerol to PG. It requires a divalent metal cation cofactor.

## Reactions
1. NADH + Dihydroxyacetone phosphate + Hydrogen Ion => NAD + Glycerol 3-phosphate; catalysed by Glycerol-3-phosphate dehydrogenase [NAD(+)], cytoplasmic (Gpd1)
2. Stearoyl-CoA + Glycerol 3-phosphate => Coenzyme A + LPA(18:0/0:0); catalysed by Glycerol-3-phosphate acyltransferase 1, mitochondrial (Gpam)
3. LPA(18:0/0:0) + cis-Vaccenoyl-CoA => Coenzyme A + PA(18:0/18:1(11Z)); catalysed by 1-acyl-sn-glycerol-3-phosphate acyltransferase epsilon (Agpat5)
4. Transport: PA(18:0/18:1(11Z)) [Mitochondrial Outer Membrane] => PA(18:0/18:1(11Z)) [Mitochondrial Inner Membrane]
5. Cytidine triphosphate + PA(18:0/18:1(11Z)) => CDP-DG(18:0/18:1(11Z)) + Pyrophosphate; catalysed by Phosphatidate cytidylyltransferase 2 (Cds2); EC 2.7.7.41
6. CDP-DG(18:0/18:1(11Z)) + Glycerol 3-phosphate => Cytidine monophosphate + PGP(18:0/18:1(11Z)); catalysed by CDP-diacylglycerol--glycerol-3-phosphate 3-phosphatidyltransferase, mitochondrial (Pgs1); EC 2.7.8.5
7. Water + PGP(18:0/18:1(11Z)) => PG(18:0/18:1(11Z)) + Phosphate; catalysed by Phosphatidylglycerophosphatase and protein-tyrosine phosphatase 1 (Ptpmt1)
8. CDP-DG(22:5(7Z,10Z,13Z,16Z,19Z)/18:0) + PG(18:0/18:1(11Z)) => Cytidine monophosphate + CL(18:0/18:1(11Z)/22:5(7Z,10Z,13Z,16Z,19Z)/18:0); catalysed by Cardiolipin synthase (CMP-forming) (Crls1)

## Linked pathways
Glycolysis via Dihydroxyacetone phosphate

## Proteins
Glycerol-3-phosphate acyltransferase 1, mitochondrial (Gpam, Q61586); Phosphatidylglycerophosphatase and protein-tyrosine phosphatase 1 (Ptpmt1, Q66GT5); CDP-diacylglycerol--glycerol-3-phosphate 3-phosphatidyltransferase, mitochondrial (Pgs1, Q8BHF7); Phosphatidate cytidylyltransferase 2 (Cds2, Q99L43); 1-acyl-sn-glycerol-3-phosphate acyltransferase epsilon (Agpat5, Q9D1E8); Cardiolipin synthase (CMP-forming) (Crls1, Q80ZM8); Glycerol-3-phosphate dehydrogenase [NAD(+)], cytoplasmic (Gpd1, P13707)

## Metabolites
CDP-DG(18:0/18:1(11Z)); CDP-DG(22:5(7Z,10Z,13Z,16Z,19Z)/18:0); CL(18:0/18:1(11Z)/22:5(7Z,10Z,13Z,16Z,19Z)/18:0); Coenzyme A; Cytidine monophosphate; Cytidine triphosphate; Dihydroxyacetone phosphate; Glycerol 3-phosphate; Hydrogen Ion; LPA(18:0/0:0); NAD; NADH; PA(18:0/18:1(11Z)); PG(18:0/18:1(11Z)); PGP(18:0/18:1(11Z)); Phosphate; Pyrophosphate; Stearoyl-CoA; Water; cis-Vaccenoyl-CoA

## References
PMID 22409430